Thiamine metabolism in Eubacterium sp. CAG:252
Subsystem of 1262887.0 (lanl/friendlyNets), a genome-scale metabolic model of Eubacterium sp. CAG:252. It holds 9 reactions and 8 genes.
The model file names no subsystems; reactions are grouped by the subsystem or pathway that their identifiers have in BiGG, VMH, KEGG or MetaCyc, so a group may be only a fragment of its pathway.

reaction | equation | compartment | EC | gene rule | PMID
ATP:4-amino-5-hydroxymethyl-2-methylpyrimidine 5-phosphotransferase | Toxopyrimidine + ATP → 4-Amino-5-phosphomethyl-2-methylpyrimidine + ADP + H+ | cytosol | 2.7.1.49 | CDB67425.1 | -
ATP:4-amino-2-methyl-5-phosphomethylpyrimidine phosphotransferase | ATP + H+ + 4-Amino-5-phosphomethyl-2-methylpyrimidine → ADP + 4-Amino-2-methyl-5-diphosphomethylpyrimidine | cytosol | 2.7.4.7 | CDB67425.1 | -
2-methyl-4-amino-5-hydroxymethylpyrimidine-diphosphate:4-methyl-5-(2-phosphoethyl)-thiazole 2-methyl-4-aminopyridine-5-methenyltransferase | 4-Methyl-5--2-phosphoethyl-thiazole + 4-Amino-2-methyl-5-diphosphomethylpyrimidine → Thiamine phosphate + PPi | cytosol | 2.5.1.3 | CDB67556.1 | -
thiamine-phosphate diphosphorylase | 2 H+ + 4-Amino-2-methyl-5-diphosphomethylpyrimidine + 2-(2-Carboxy-4-methylthiazol-5-yl)ethyl phosphate → CO2 + PPi + Thiamine phosphate | cytosol | 2.5.1.3 | CDB67556.1 | -
thiC (gene name) | S-Adenosyl-L-methionine + AIR ⇌ CO + 5'-Deoxyadenosine + Formate + L-Methionine + H+ + 4-Amino-5-phosphomethyl-2-methylpyrimidine | cytosol | 4.1.99.17 | CDB67900.1 | -
ATP:thiamine diphosphotransferase | Thiamin + ATP → TPP + AMP + H+ | cytosol | 2.7.6.2 | CDB67965.1 | -
1-Deoxy-D-xylulose-5-phosphate pyruvate-lyase (carboxylating) | Pyruvate + H+ + Glyceraldehyde3-phosphate → CO2 + 1-deoxy-D-xylulose5-phosphate | cytosol | 2.2.1.7 | CDB68391.1 or CDB68165.1 | -
ATP:4-methyl-5-(2-hydroxyethyl)-thiazole 2-phosphotransferase | 4-Methyl-5--2-hydroxyethyl-thiazole + ATP → ADP + H+ + 4-Methyl-5--2-phosphoethyl-thiazole | cytosol | 2.7.1.50 | CDB68927.1 | -
2-(2-carboxy-4-methylthiazol-5-yl)ethyl phosphate isomerase | (2R,5Z)-4-methyl-5-[2-(phosphonatooxy)ethylidene]-2,5-dihydro-1,3-thiazole-2-carboxylate → 2-(2-Carboxy-4-methylthiazol-5-yl)ethyl phosphate | cytosol | 5.3.99.10 | CDB69005.1 | -

Genes: CDB67556.1, CDB67425.1, CDB67965.1, CDB68391.1, CDB68165.1, CDB68927.1, CDB69005.1, CDB67900.1